A KEGG organism pathway
Organism: Francisella tularensis subsp. novicida DPG 3A-IS (Prokaryotes > Bacteria > other Gammaproteobacteria > Francisella)
Genes are placed on KEGG's reference pathway by orthology. The organism may not use every step.

## Reaction sequence 1
1) Pyruvate => (S)-2-Acetolactate. (S)-2-Acetolactate + CO2 <=> 2 Pyruvate (R00226, EC 2.2.1.6). Catalysed by acetolactate synthase I/II/III large subunit: ilvB (CH70_901); acetolactate synthase I/III small subunit: CH70_902.
2) (S)-2-Acetolactate <=> 3-Hydroxy-3-methyl-2-oxobutanoic acid (R05071, EC 1.1.1.86). Catalysed by ketol-acid reductoisomerase: ilvC (CH70_903).
3) 3-Hydroxy-3-methyl-2-oxobutanoic acid => (R)-2,3-Dihydroxy-3-methylbutanoate. (R)-2,3-Dihydroxy-3-methylbutanoate + NADP+ <=> 3-Hydroxy-3-methyl-2-oxobutanoic acid + NADPH + H+ (R04440, EC 1.1.1.86). Catalysed by ketol-acid reductoisomerase: ilvC.
- Alternative to steps 2-3: (S)-2-Acetolactate => (R)-2,3-Dihydroxy-3-methylbutanoate. (R)-2,3-Dihydroxy-3-methylbutanoate + NADP+ <=> (S)-2-Acetolactate + NADPH + H+ (R04439, EC 1.1.1.86). Catalysed by ketol-acid reductoisomerase: ilvC.
4) (R)-2,3-Dihydroxy-3-methylbutanoate => 3-Methyl-2-oxobutanoic acid. (R)-2,3-Dihydroxy-3-methylbutanoate <=> 3-Methyl-2-oxobutanoic acid + H2O (R04441, EC 4.2.1.9). Catalysed by dihydroxy-acid dehydratase: ilvD (CH70_900).
5) 3-Methyl-2-oxobutanoic acid <=> L-Valine. L-Valine + 2-Oxoglutarate <=> 3-Methyl-2-oxobutanoic acid + L-Glutamate (R01214, EC 2.6.1.42). Catalysed by branched-chain amino acid aminotransferase: ilvE (CH70_67).
6) New starting compound: 2-Oxobutanoate => (S)-2-Aceto-2-hydroxybutanoate. Pyruvate + 2-Oxobutanoate <=> (S)-2-Aceto-2-hydroxybutanoate + CO2 (R08648, EC 2.2.1.6). Catalysed by acetolactate synthase I/II/III large subunit: ilvB; acetolactate synthase I/III small subunit: CH70_902.
7) (S)-2-Aceto-2-hydroxybutanoate <=> (R)-3-Hydroxy-3-methyl-2-oxopentanoate (R05069, EC 1.1.1.86). Catalysed by ketol-acid reductoisomerase: ilvC.
8) (R)-3-Hydroxy-3-methyl-2-oxopentanoate => (R)-2,3-Dihydroxy-3-methylpentanoate. (R)-2,3-Dihydroxy-3-methylpentanoate + NADP+ <=> (R)-3-Hydroxy-3-methyl-2-oxopentanoate + NADPH + H+ (R05068, EC 1.1.1.86). Catalysed by ketol-acid reductoisomerase: ilvC.
9) (R)-2,3-Dihydroxy-3-methylpentanoate => (S)-3-Methyl-2-oxopentanoic acid. (R)-2,3-Dihydroxy-3-methylpentanoate <=> (S)-3-Methyl-2-oxopentanoic acid + H2O (R05070, EC 4.2.1.9). Catalysed by dihydroxy-acid dehydratase: ilvD.
10) (S)-3-Methyl-2-oxopentanoic acid <=> L-Isoleucine. L-Isoleucine + 2-Oxoglutarate <=> (S)-3-Methyl-2-oxopentanoic acid + L-Glutamate (R02199, EC 2.6.1.42). Catalysed by branched-chain amino acid aminotransferase: ilvE.

## Reaction sequence 2
1) Oxaloacetate + Acetyl-CoA => Citrate. Citrate + CoA <=> Acetyl-CoA + H2O + Oxaloacetate (R00351, EC 2.3.3.1). Catalysed by citrate synthase: gltA (CH70_271).
2) Citrate => Isocitrate. Citrate <=> cis-Aconitate + H2O (R01325, EC 4.2.1.3). Catalysed by aconitate hydratase: acnA (CH70_288). Then: Isocitrate <=> cis-Aconitate + H2O (R01900, EC 4.2.1.3). Catalysed by aconitate hydratase: acnA. Alternatively: Citrate <=> Isocitrate (R01324, EC 4.2.1.3). Catalysed by aconitate hydratase: acnA.
3) Isocitrate => 2-Oxoglutarate. Isocitrate + NADP+ <=> Oxalosuccinate + NADPH + H+ (R01899, EC 1.1.1.42). Catalysed by isocitrate dehydrogenase: CH70_499. Then: Oxalosuccinate <=> 2-Oxoglutarate + CO2 (R00268, EC 1.1.1.42). Catalysed by isocitrate dehydrogenase: CH70_499. Alternatively: Isocitrate + NADP+ <=> 2-Oxoglutarate + CO2 + NADPH + H+ (R00267, EC 1.1.1.42). Catalysed by isocitrate dehydrogenase: CH70_499.

## Reaction sequence 3
1) 3-Methyl-2-oxobutanoic acid + Acetyl-CoA => alpha-Isopropylmalate. alpha-Isopropylmalate + CoA <=> Acetyl-CoA + 3-Methyl-2-oxobutanoic acid + H2O (R01213, EC 2.3.3.13). Catalysed by 2-isopropylmalate synthase: CH70_68.
2) alpha-Isopropylmalate => (2R,3S)-3-Isopropylmalate. alpha-Isopropylmalate <=> 2-Isopropylmaleate + H2O (R03968, EC 4.2.1.33). Catalysed by 3-isopropylmalate/(R)-2-methylmalate dehydratase large subunit: leuC (CH70_69); 3-isopropylmalate/(R)-2-methylmalate dehydratase small subunit: leuD (CH70_70). Then: (2R,3S)-3-Isopropylmalate <=> 2-Isopropylmaleate + H2O (R04001, EC 4.2.1.33). Catalysed by 3-isopropylmalate/(R)-2-methylmalate dehydratase large subunit: leuC; 3-isopropylmalate/(R)-2-methylmalate dehydratase small subunit: leuD.
3) (2R,3S)-3-Isopropylmalate => 4-Methyl-2-oxopentanoate. (2R,3S)-3-Isopropylmalate + NAD+ <=> (2S)-2-Isopropyl-3-oxosuccinate + NADH + H+ (R04426, EC 1.1.1.85). Catalysed by 3-isopropylmalate dehydrogenase: leuB (CH70_71). Then: 4-Methyl-2-oxopentanoate + CO2 <=> (2S)-2-Isopropyl-3-oxosuccinate (R01652). Non-enzymatic.

## Reaction sequence 4 (genes listed for only part of it)
1) Pyruvate => (R)-2-Methylmalate. Reaction R07399. No gene is listed for this step.
2) (R)-2-Methylmalate => 2-Methylmaleate. (R)-2-Methylmalate <=> 2-Methylmaleate + H2O (R03896, EC 4.2.1.35). Catalysed by 3-isopropylmalate/(R)-2-methylmalate dehydratase large subunit: leuC; 3-isopropylmalate/(R)-2-methylmalate dehydratase small subunit: leuD.
3) 2-Methylmaleate => D-erythro-3-Methylmalate. 2-Methylmaleate + H2O <=> D-erythro-3-Methylmalate (R03898, EC 4.2.1.35). Catalysed by 3-isopropylmalate/(R)-2-methylmalate dehydratase large subunit: leuC; 3-isopropylmalate/(R)-2-methylmalate dehydratase small subunit: leuD.
4) D-erythro-3-Methylmalate => 2-Oxobutanoate. 2-Oxobutanoate + CO2 + NADH + H+ <=> D-erythro-3-Methylmalate + NAD+ (R00994, EC 1.1.1.85). Catalysed by 3-isopropylmalate dehydrogenase: leuB.

## Further reactions
- L-Aspartate => 4-Phospho-L-aspartate. ATP + L-Aspartate <=> ADP + 4-Phospho-L-aspartate (R00480, EC 2.7.2.4). Catalysed by aspartate kinase: CH70_173.
- 4-Phospho-L-aspartate => L-Aspartate 4-semialdehyde. L-Aspartate 4-semialdehyde + Orthophosphate + NADP+ <=> 4-Phospho-L-aspartate + NADPH + H+ (R02291, EC 1.2.1.11). Catalysed by aspartate-semialdehyde dehydrogenase: asd (CH70_1542).
- Links 2-Oxoglutarate + L-Phenylalanine and L-Glutamate + Phenylpyruvate. L-Phenylalanine + 2-Oxoglutarate <=> Phenylpyruvate + L-Glutamate (R00694, EC 2.6.1.1). Catalysed by aspartate aminotransferase: CH70_1667, CH70_179, CH70_783.
- Links 2-Oxoglutarate + L-Tyrosine and L-Glutamate + 3-(4-Hydroxyphenyl)pyruvate. L-Tyrosine + 2-Oxoglutarate <=> 3-(4-Hydroxyphenyl)pyruvate + L-Glutamate (R00734, EC 2.6.1.1). Catalysed by aspartate aminotransferase: CH70_1667, CH70_179, CH70_783.
- 2-Oxoglutarate => Succinyl-CoA. 2-Oxoglutarate + CoA + NAD+ <=> Succinyl-CoA + CO2 + NADH + H+ (R08549, EC 1.2.1.105). Catalysed by 2-oxoglutarate dehydrogenase E1 component: sucA (CH70_276); dihydrolipoyl dehydrogenase: lpdA (CH70_442); 2-oxoglutarate dehydrogenase E2 component (dihydrolipoamide succinyltransferase): sucB (CH70_277).
- 2-Oxoadipate => Glutaryl-CoA. 2-Oxoadipate + CoA + NAD+ <=> Glutaryl-CoA + CO2 + NADH + H+ (R01933, EC 1.2.1.-). Catalysed by dihydrolipoyl dehydrogenase: lpdA; 2-oxoglutarate dehydrogenase E2 component (dihydrolipoamide succinyltransferase): sucB.
- Pyruvate => Acetyl-CoA. Pyruvate + CoA + NAD+ <=> Acetyl-CoA + CO2 + NADH + H+ (R00209, EC 1.2.1.104). Catalysed by pyruvate dehydrogenase E1 component: aceE (CH70_440); dihydrolipoyl dehydrogenase: lpdA; pyruvate dehydrogenase E2 component (dihydrolipoyllysine-residue acetyltransferase): aceF (CH70_441).
- 3-Methyl-2-oxobutanoic acid => 2-Methylpropanoyl-CoA. 3-Methyl-2-oxobutanoic acid + CoA + NAD+ <=> 2-Methylpropanoyl-CoA + CO2 + NADH + H+ (R01210, EC 1.2.1.25). Catalysed by dihydrolipoyl dehydrogenase: lpdA.
- 2-Oxobutanoate <=> (S)-2-Aminobutanoate. (S)-2-Aminobutanoate + 2-Oxoglutarate <=> 2-Oxobutanoate + L-Glutamate (R10991, EC 2.6.1.42). Catalysed by branched-chain amino acid aminotransferase: ilvE.
- (S)-3-Methyl-2-oxopentanoic acid => (S)-2-Methylbutanoyl-CoA. (S)-3-Methyl-2-oxopentanoic acid + CoA + NAD+ <=> (S)-2-Methylbutanoyl-CoA + CO2 + NADH + H+ (R03171, EC 1.2.1.25). Catalysed by dihydrolipoyl dehydrogenase: lpdA.
- Oxaloacetate <=> L-Aspartate. L-Aspartate + 2-Oxoglutarate <=> Oxaloacetate + L-Glutamate (R00355, EC 2.6.1.1). Catalysed by aspartate aminotransferase: CH70_1667, CH70_179, CH70_783.
- alpha-Isopropylmalate => (2R,3S)-3-Isopropylmalate. (2R,3S)-3-Isopropylmalate <=> alpha-Isopropylmalate (R10170, EC 4.2.1.33). Catalysed by 3-isopropylmalate/(R)-2-methylmalate dehydratase large subunit: leuC; 3-isopropylmalate/(R)-2-methylmalate dehydratase small subunit: leuD.
- (2R,3S)-3-Isopropylmalate => 4-Methyl-2-oxopentanoate. (2R,3S)-3-Isopropylmalate + NAD+ <=> 4-Methyl-2-oxopentanoate + CO2 + NADH + H+ (R10052, EC 1.1.1.85). Catalysed by 3-isopropylmalate dehydrogenase: leuB.
- 4-Methyl-2-oxopentanoate <=> L-Leucine. L-Leucine + 2-Oxoglutarate <=> 4-Methyl-2-oxopentanoate + L-Glutamate (R01090, EC 2.6.1.42). Catalysed by branched-chain amino acid aminotransferase: ilvE.
- 4-Methyl-2-oxopentanoate => 3-Methylbutanoyl-CoA. 4-Methyl-2-oxopentanoate + CoA + NAD+ <=> 3-Methylbutanoyl-CoA + CO2 + NADH + H+ (R01651, EC 1.2.1.25). Catalysed by dihydrolipoyl dehydrogenase: lpdA.
- 2-(2'-Methylthio)ethylmalic acid <=> 3-(2'-Methylthio)ethylmalic acid (R08620, EC 4.2.1.170). Catalysed by 3-isopropylmalate/(R)-2-methylmalate dehydratase large subunit: leuC.
- Links 2-Oxo-5-methylthiopentanoic acid and Homomethionine. 2-Oxo-5-methylthiopentanoic acid + L-Amino acid <=> Homomethionine + 2-Oxo acid (R08622, EC 2.6.1.-). Catalysed by branched-chain amino acid aminotransferase: ilvE.
- 2-(3'-Methylthio)propylmalic acid <=> 3-(3'-Methylthio)propylmalic acid (R08624, EC 4.2.1.170). Catalysed by 3-isopropylmalate/(R)-2-methylmalate dehydratase large subunit: leuC.
- Links 2-Oxo-6-methylthiohexanoic acid and Dihomomethionine. 2-Oxo-6-methylthiohexanoic acid + L-Amino acid <=> Dihomomethionine + 2-Oxo acid (R08626, EC 2.6.1.-). Catalysed by branched-chain amino acid aminotransferase: ilvE.
- 2-(4'-Methylthio)butylmalic acid <=> 3-(4'-Methylthio)butylmalic acid (R08628, EC 4.2.1.170). Catalysed by 3-isopropylmalate/(R)-2-methylmalate dehydratase large subunit: leuC.
- 2-(5'-Methylthio)pentylmalic acid <=> 3-(5'-Methylthio)pentylmalic acid (R08634, EC 4.2.1.170). Catalysed by 3-isopropylmalate/(R)-2-methylmalate dehydratase large subunit: leuC.
- 2-(6'-Methylthio)hexylmalic acid <=> 3-(6'-Methylthio)hexylmalic acid (R08641, EC 4.2.1.170). Catalysed by 3-isopropylmalate/(R)-2-methylmalate dehydratase large subunit: leuC.
- 2-(7'-Methylthio)heptylmalic acid <=> 3-(7'-Methylthio)heptylmalic acid (R08645, EC 4.2.1.170). Catalysed by 3-isopropylmalate/(R)-2-methylmalate dehydratase large subunit: leuC.

Name of this pathway: 2-Oxocarboxylic acid metabolism - Francisella tularensis subsp. novicida DPG 3A-IS
KEGG pathway fty01210
Class: Pathway map

2-Oxocarboxylic acids, also called 2-oxo acids and alpha-keto acids, are the most elementary set of metabolites that includes pyruvate (2-oxopropanoate), 2-oxobutanoate, oxaloacetate (2-oxosuccinate) and 2-oxoglutarate. This diagram illustrates the architecture of chain extension and modification reaction modules for 2-oxocarboxylic acids. The chain extension module RM001 is a tricarboxylic pathway where acetyl-CoA derived carbon is used to extend the chain length by one. The chain modification modules RM002 (including RM032) and RM033, together with a reductive amination step (RC00006 or RC00036), generate basic and branched-chain amino acids, respectively. The modification module RM030 is used in the biosynthesis of glucosinolates, a class of plant secondary metabolites, for conversion to oxime followed by addition of thio-glucose moiety. Furthermore, the chain extension from 2-oxoadipate to 2-oxosuberate is followed by coenzyme B biosynthesis in methonogenic archaea.

## Modules complete in this genome
- Valine/isoleucine biosynthesis, pyruvate => valine / 2-oxobutanoate => isoleucine (M00019)
- Citrate cycle, first carbon oxidation, oxaloacetate => 2-oxoglutarate (M00010)
- Citrate cycle, second carbon oxidation, 2-oxoglutarate => oxaloacetate (M00011)
- Leucine biosynthesis, 2-oxoisovalerate => 2-oxoisocaproate (M00432)
- Pyruvate oxidation, pyruvate => acetyl-CoA (M00307)
